One subsystem of iML1515 (Training Subset) (meilerlab/ChemGIME), a genome-scale metabolic model of Escherichia coli str. K-12 substr. MG1655: 202 reactions and 26 genes (part 2 of 2).
The model file names no subsystems; reactions are grouped by the subsystem or pathway that their identifiers have in BiGG, VMH, KEGG or MetaCyc, so a group may be only a fragment of its pathway.

reaction | equation | compartment | EC | gene rule | PMID
Phospholipase A1 (phosphatidylglycerol, n-C18:0) (periplasm) | H2O + Phosphatidylglycerol (dioctadecanoyl, n-C18:0) → 2-Acyl-sn-glycero-3-phosphoglycerol (n-C18:0) + H+ + Octadecanoate (n-C18:0) | periplasm | - | pldA [b3821] | -
Phosphatidylglycerol phosphate phosphatase (periplasm, n-C14:0) | Phosphatidylglycerophosphate (ditetradecanoyl, n-C14:0) + H2O → Phosphatidylglycerol (ditetradecanoyl, n-C14:0) + Phosphate | periplasm | - | pgpA [b0418] or pgpB [b1278] | -
Phospholipase A2 (phosphatidylglycerol, n-C14:0) (periplasm) | H2O + Phosphatidylglycerol (ditetradecanoyl, n-C14:0) → 1-Acyl-sn-glycero-3-phosphoglycerol (n-C14:0) + H+ + Tetradecanoate (n-C14:0) | periplasm | - | pldA [b3821] | -
Lysophospholipase L1 (2-acylglycerophosphoglycerol, n-C14:0) (periplasm) | 1-Acyl-sn-glycero-3-phosphoglycerol (n-C14:0) + H2O → Glycerophosphoglycerol + H+ + Tetradecanoate (n-C14:0) | periplasm | - | tesA [b0494] | -
Glycerophosphodiester phosphodiesterase (Glycerophosphoglycerol) | Glycerophosphoglycerol + H2O → Glycerol 3-phosphate + Glycerol + H+ | periplasm | 3.1.4.46 | glpQ [b2239] | -
Phosphatidylglycerol phosphate phosphatase (periplasm, n-C14:1) | Phosphatidylglycerophosphate (ditetradec-7-enoyl, n-C14:1) + H2O → Phosphatidylglycerol (ditetradec-7-enoyl, n-C14:1) + Phosphate | periplasm | - | pgpA [b0418] or pgpB [b1278] | -
Phospholipase A1 (phosphatidylglycerol, n-C14:1) (periplasm) | H2O + Phosphatidylglycerol (ditetradec-7-enoyl, n-C14:1) → 2-Acyl-sn-glycero-3-phosphoglycerol (n-C14:1) + H+ + Tetradecenoate (n-C14:1) | periplasm | - | pldA [b3821] | -
Phospholipase A2 (phosphatidylglycerol, n-C14:1) (periplasm) | H2O + Phosphatidylglycerol (ditetradec-7-enoyl, n-C14:1) → 1-Acyl-sn-glycero-3-phosphoglycerol (n-C14:1) + H+ + Tetradecenoate (n-C14:1) | periplasm | - | pldA [b3821] | -
Lysophospholipase L1 (2-acylglycerophosphoglycerol, n-C14:1) (periplasm) | 1-Acyl-sn-glycero-3-phosphoglycerol (n-C14:1) + H2O → Glycerophosphoglycerol + H+ + Tetradecenoate (n-C14:1) | periplasm | - | tesA [b0494] | -
Phospholipase A1 (phosphatidylethanolamine, n-C18:0) (periplasm) | Phosphatidylethanolamine (dioctadecanoyl, n-C18:0) + H2O → 2-Acyl-sn-glycero-3-phosphoethanolamine (n-C18:0) + H+ + Octadecanoate (n-C18:0) | periplasm | 3.1.1.32 | pldA [b3821] | -
Phosphatidate phosphatase (periplasmic, n-C12:0) | H2O + 1,2-didodecanoyl-sn-glycerol 3-phosphate → 1,2-Diacyl-sn-glycerol (didodecanoyl, n-C12:0) + Phosphate | periplasm | - | pgpB [b1278] | -
Phosphatidate phosphatase (periplasmic, n-C14:0) | 1,2-ditetradecanoyl-sn-glycerol 3-phosphate + H2O → 1,2-Diacyl-sn-glycerol (ditetradecanoyl, n-C14:0) + Phosphate | periplasm | - | pgpB [b1278] | -
Phosphatidate phosphatase (periplasmic, n-C14:1) | 1,2-ditetradec-7-enoyl-sn-glycerol 3-phosphate + H2O → 1,2-Diacyl-sn-glycerol (ditetradec-7-enoyl, n-C14:1) + Phosphate | periplasm | - | pgpB [b1278] | -
Phosphatidate phosphatase (periplasmic, n-C18:0) | 1,2-dioctadecanoyl-sn-glycerol 3-phosphate + H2O → 1,2-Diacyl-sn-glycerol (dioctadecanoyl, n-C18:0) + Phosphate | periplasm | - | pgpB [b1278] | -
Phospholipase A1 (phosphatidate, n-C18:1) (periplasm) | H2O + 1,2-dioctadec-11-enoyl-sn-glycerol 3-phosphate → 2-octadec-11-enoyl-sn-glycerol 3-phosphate + Octadecenoate (n-C18:1) | periplasm | - | pldA [b3821] | -
Lysophospholipase L2 (2-acylglycerophosphotidate, n-C14:1) | 2-tetradec-7-enoyl-sn-glycerol 3-phosphate + H2O → Glycerol 3-phosphate + 2 H+ + Tetradecenoate (n-C14:1) | cytosol | 3.1.1.5 | pldB [b3825] | -
2-acyl-glycerophospho-ethanolamine acyltransferase (n-C14:1) | 2-Acyl-sn-glycero-3-phosphoethanolamine (n-C14:1) + ATP + Tetradecenoate (n-C14:1) → Phosphatidylethanolamine (ditetradec-7-enoyl, n-C14:1) + AMP + Diphosphate | cytosol | - | aas [b2836] | -
2-acyl-glycerophospho-glycerol acyltransferase (n-C14:1) | 2-Acyl-sn-glycero-3-phosphoglycerol (n-C14:1) + ATP + Tetradecenoate (n-C14:1) → Phosphatidylglycerol (ditetradec-7-enoyl, n-C14:1) + AMP + Diphosphate | cytosol | - | aas [b2836] | -
Glycerophosphodiester phosphodiesterase (Glycerophosphoserine) | Glycerophosphoserine + H2O → Glycerol 3-phosphate + H+ + L-Serine | cytosol | 3.1.4.46 | ugpQ [b3449] | -
Phosphatidylserine syntase (n-C14:0) | CDP-1,2-ditetradecanoylglycerol + L-Serine → Phosphatidylserine (ditetradecanoyl, n-C14:0) + CMP + H+ | cytosol | - | pssA [b2585] | -
Phosphatidylserine decarboxylase (n-C14:0) | H+ + Phosphatidylserine (ditetradecanoyl, n-C14:0) → CO2 + Phosphatidylethanolamine (ditetradecanoyl, n-C14:0) | cytosol | - | psd [b4160] | -
Phosphatidylserine syntase (n-C16:0) | CDP-1,2-dihexadecanoylglycerol + L-Serine → CMP + H+ + Phosphatidylserine (dihexadecanoyl, n-C16:0) | cytosol | 2.7.8.8 | pssA [b2585] | -
Phosphatidylserine decarboxylase (n-C16:0) | Phosphatidylserine (dihexadecanoyl, n-C16:0) + H+ → CO2 + Phosphatidylethanolamine (dihexadecanoyl, n-C16:0) | cytosol | 4.1.1.65 | psd [b4160] | -
CDP-Diacylglycerol pyrophostatase (n-C16:0) | CDP-1,2-dihexadecanoylglycerol + H2O → 1,2-dihexadecanoyl-sn-glycerol 3-phosphate + CMP + 2 H+ | cytosol | 3.6.1.26 | cdh [b3918] | -
CDP-Diacylglycerol pyrophostatase (n-C14:1) | CDP-1,2-ditetradec-7-enoylglycerol + H2O → 1,2-ditetradec-7-enoyl-sn-glycerol 3-phosphate + CMP + 2 H+ | cytosol | 3.6.1.26 | cdh [b3918] | -
Aldose reductase (acetol) | Acetol cytosol + H+ + Nicotinamide adenine dinucleotide - reduced → (R)-Propane-1,2-diol + Nicotinamide adenine dinucleotide | cytosol | - | gldA [b3945] | -
Phosphatidylserine decarboxylase (n-C18:0) | Phosphatidylserine (dioctadecanoyl, n-C18:0) + H+ → CO2 + Phosphatidylethanolamine (dioctadecanoyl, n-C18:0) | cytosol | 4.1.1.65 | psd [b4160] | -
Lysophospholipase L1 (2-acylglycerophosphoglycerol, n-C18:1) (periplasm) | 1-Acyl-sn-glycero-3-phosphoglycerol (n-C18:1) + H2O → Glycerophosphoglycerol + H+ + Octadecenoate (n-C18:1) | periplasm | - | tesA [b0494] | -
Phospholipase A2 (phosphatidate, n-C14:0) (periplasm) | H2O + 1,2-ditetradecanoyl-sn-glycerol 3-phosphate → 1-tetradecanoyl-sn-glycerol 3-phosphate + H+ + Tetradecanoate (n-C14:0) | periplasm | 3.1.1.4 | pldA [b3821] | -
Phospholipase A2 (phosphatidate, n-C14:1) (periplasm) | H2O + 1,2-ditetradec-7-enoyl-sn-glycerol 3-phosphate → 1-tetradec-7-enoyl-sn-glycerol 3-phosphate + H+ + Tetradecenoate (n-C14:1) | periplasm | 3.1.1.4 | pldA [b3821] | -
Lysophospholipase L1 (2-acylglycerophosphotidate, n-C14:1) (periplasm) | 1-tetradec-7-enoyl-sn-glycerol 3-phosphate + H2O → Glycerol 3-phosphate + H+ + Tetradecenoate (n-C14:1) | periplasm | 3.1.1.5 | tesA [b0494] | -
Phospholipase A2 (phosphatidate, n-C18:0) (periplasm) | H2O + 1,2-dioctadecanoyl-sn-glycerol 3-phosphate → 1-octadecanoyl-sn-glycerol 3-phosphate + H+ + Octadecanoate (n-C18:0) | periplasm | 3.1.1.4 | pldA [b3821] | -
Lysophospholipase L1 (2-acylglycerophosphotidate, n-C18:0) (periplasm) | 1-octadecanoyl-sn-glycerol 3-phosphate + H2O → Glycerol 3-phosphate + H+ + Octadecanoate (n-C18:0) | periplasm | 3.1.1.5 | tesA [b0494] | -
Phospholipase A2 (phosphatidylethanolamine, n-C14:1) (periplasm) | Phosphatidylethanolamine (ditetradec-7-enoyl, n-C14:1) + H2O → 1-Acyl-sn-glycero-3-phosphoethanolamine (n-C14:1) + H+ + Tetradecenoate (n-C14:1) | periplasm | - | pldA [b3821] | -
Lysophospholipase L1 (2-acylglycerophosphoethanolamine, n-C14:1) (periplasm) | 1-Acyl-sn-glycero-3-phosphoethanolamine (n-C14:1) + H2O → Sn-Glycero-3-phosphoethanolamine + H+ + Tetradecenoate (n-C14:1) | periplasm | - | tesA [b0494] | -
Phospholipase A2 (phosphatidylglycerol, n-C16:0) (periplasm) | H2O + Phosphatidylglycerol (dihexadecanoyl, n-C16:0) → 1-Acyl-sn-glycero-3-phosphoglycerol (n-C16:0) + H+ + Hexadecanoate (n-C16:0) | periplasm | - | pldA [b3821] | -
Lysophospholipase L1 (2-acylglycerophosphoglycerol, n-C16:0) (periplasm) | 1-Acyl-sn-glycero-3-phosphoglycerol (n-C16:0) + H2O → Glycerophosphoglycerol + H+ + Hexadecanoate (n-C16:0) | periplasm | - | tesA [b0494] | -
Lysophospholipase L1 (2-acylglycerophosphoethanolamine, n-C18:1) (periplasm) | 1-Acyl-sn-glycero-3-phosphoethanolamine (n-C18:1) + H2O → Sn-Glycero-3-phosphoethanolamine + H+ + Octadecenoate (n-C18:1) | periplasm | - | tesA [b0494] | -
Phospholipase A2 (phosphatidylethanolamine, n-C14:0) (periplasm) | H2O + Phosphatidylethanolamine (ditetradecanoyl, n-C14:0) → 1-Acyl-sn-glycero-3-phosphoethanolamine (n-C14:0) + H+ + Tetradecanoate (n-C14:0) | periplasm | - | pldA [b3821] | -
Lysophospholipase L1 (2-acylglycerophosphoethanolamine, n-C14:0) (periplasm) | 1-Acyl-sn-glycero-3-phosphoethanolamine (n-C14:0) + H2O → Sn-Glycero-3-phosphoethanolamine + H+ + Tetradecanoate (n-C14:0) | periplasm | - | tesA [b0494] | -
Phospholipase A2 (phosphatidylethanolamine, n-C16:0) (periplasm) | H2O + Phosphatidylethanolamine (dihexadecanoyl, n-C16:0) → 1-Acyl-sn-glycero-3-phosphoethanolamine (n-C16:0) + H+ + Hexadecanoate (n-C16:0) | periplasm | - | pldA [b3821] | -
Lysophospholipase L1 (2-acylglycerophosphoethanolamine, n-C16:0) (periplasm) | 1-Acyl-sn-glycero-3-phosphoethanolamine (n-C16:0) + H2O → Sn-Glycero-3-phosphoethanolamine + H+ + Hexadecanoate (n-C16:0) | periplasm | - | tesA [b0494] | -
Phospholipase A2 (phosphatidate, n-C16:1) (periplasm) | 1,2-dihexadec-9-enoyl-sn-glycerol 3-phosphate + H2O → 1-hexadec-9-enoyl-sn-glycerol 3-phosphate + H+ + Hexadecenoate (n-C16:1) | periplasm | - | pldA [b3821] | -
Lysophospholipase L1 (2-acylglycerophosphotidate, n-C16:1) (periplasm) | 1-hexadec-9-enoyl-sn-glycerol 3-phosphate + H2O → Glycerol 3-phosphate + H+ + Hexadecenoate (n-C16:1) | periplasm | - | tesA [b0494] | -
Phospholipase A2 (phosphatidate, n-C18:1) (periplasm) | H2O + 1,2-dioctadec-11-enoyl-sn-glycerol 3-phosphate → 1-octadec-11-enoyl-sn-glycerol 3-phosphate + H+ + Octadecenoate (n-C18:1) | periplasm | - | pldA [b3821] | -
CDP-Diacylglycerol pyrophostatase (n-C14:0) | CDP-1,2-ditetradecanoylglycerol + H2O → CMP + 2 H+ + 1,2-ditetradecanoyl-sn-glycerol 3-phosphate | cytosol | 3.6.1.26 | cdh [b3918] | -
Phosphatidylserine decarboxylase (n-C14:1) | Phosphatidylserine (ditetradec-7-enoyl, n-C14:1) + H+ → CO2 + Phosphatidylethanolamine (ditetradec-7-enoyl, n-C14:1) | cytosol | - | psd [b4160] | -
Phosphatidylglycerol phosphate phosphatase (periplasm, n-C14:0) | H2O + Phosphatidylglycerophosphate (didodecanoyl, n-C12:0) → Phosphatidylglycerol (didodecanoyl, n-C12:0) + Phosphate | periplasm | 3.1.3.27 | pgpA [b0418] or pgpB [b1278] | -
Phospholipase A1 (phosphatidylglycerol, n-C12:0) (periplasm) | Phosphatidylglycerol (didodecanoyl, n-C12:0) + H2O → 2-Acyl-sn-glycero-3-phosphoglycerol (n-C12:0) + Dodecanoate (n-C12:0) + H+ | periplasm | - | pldA [b3821] | -
Phospholipase A2 (phosphatidylglycerol, n-C12:0) (periplasm) | H2O + Phosphatidylglycerol (didodecanoyl, n-C12:0) → 1-Acyl-sn-glycero-3-phosphoglycerol (n-C12:0) + Dodecanoate (n-C12:0) + H+ | periplasm | - | pldA [b3821] | -
Lysophospholipase L1 (2-acylglycerophosphoglycerol, n-C12:0) (periplasm) | 1-Acyl-sn-glycero-3-phosphoglycerol (n-C12:0) + H2O → Dodecanoate (n-C12:0) + Glycerophosphoglycerol + H+ | periplasm | - | tesA [b0494] | -
Phosphatidylglycerol phosphate phosphatase (periplasm, n-C18:1) | H2O + Phosphatidylglycerophosphate (dioctadec-11-enoyl, n-C18:1) → Phosphatidylglycerol (dioctadec-11-enoyl, n-C18:1) + Phosphate | periplasm | 3.1.3.27 | pgpA [b0418] or pgpB [b1278] | -
Phospholipase A1 (phosphatidylglycerol, n-C18:1) (periplasm) | H2O + Phosphatidylglycerol (dioctadec-11-enoyl, n-C18:1) → 2-Acyl-sn-glycero-3-phosphoglycerol (n-C18:1) + H+ + Octadecenoate (n-C18:1) | periplasm | - | pldA [b3821] | -
Phosphatidate phosphatase (periplasmic, n-C18:1) | H2O + 1,2-dioctadec-11-enoyl-sn-glycerol 3-phosphate → 1,2-Diacyl-sn-glycerol (dioctadec-11-enoyl, n-C18:1) + Phosphate | periplasm | - | pgpB [b1278] | -
Phospholipase A1 (phosphatidylglycerol, n-C16:0) (periplasm) | H2O + Phosphatidylglycerol (dihexadecanoyl, n-C16:0) → 2-Acyl-sn-glycero-3-phosphoglycerol (n-C16:0) + H+ + Hexadecanoate (n-C16:0) | periplasm | - | pldA [b3821] | -
Lysophospholipase L2 (2-acylglycerophosphoethanolamine, n-C16:0) | 2-Acyl-sn-glycero-3-phosphoethanolamine (n-C16:0) + H2O → Sn-Glycero-3-phosphoethanolamine + H+ + Hexadecanoate (n-C16:0) | cytosol | 3.1.1.5 | pldB [b3825] | -
2-acyl-glycerophospho-ethanolamine acyltransferase (n-C16:0) | 2-Acyl-sn-glycero-3-phosphoethanolamine (n-C16:0) + ATP + Hexadecanoate (n-C16:0) → Phosphatidylethanolamine (dihexadecanoyl, n-C16:0) + AMP + Diphosphate | cytosol | 2.3.1.40 | aas [b2836] | -
2-acyl-glycerophospho-glycerol acyltransferase (n-C16:0) | 2-Acyl-sn-glycero-3-phosphoglycerol (n-C16:0) + ATP + Hexadecanoate (n-C16:0) → Phosphatidylglycerol (dihexadecanoyl, n-C16:0) + AMP + Diphosphate | cytosol | - | aas [b2836] | -
Lysophospholipase L2 (acyltransferase, 2-acyl-glycerophosphoglycerol, n-C16:0) | 2-Acyl-sn-glycero-3-phosphoglycerol (n-C16:0) + Phosphatidylglycerol (dihexadecanoyl, n-C16:0) → Acyl phosphatidylglycerol (n-C16:0) + Glycerophosphoglycerol | cytosol | - | pldB [b3825] | -
Lysophospholipase L2 (acyltransferase, 2-acyl-glycerophosphoethanolamine, n-C16:0) | 2-Acyl-sn-glycero-3-phosphoethanolamine (n-C16:0) + Phosphatidylglycerol (dihexadecanoyl, n-C16:0) → Acyl phosphatidylglycerol (n-C16:0) + Sn-Glycero-3-phosphoethanolamine | cytosol | - | pldB [b3825] | -
Lysophospholipase L2 (2-acylglycerophosphoglycerol, n-C14:0) | 2-Acyl-sn-glycero-3-phosphoglycerol (n-C14:0) + H2O → Glycerophosphoglycerol + H+ + Tetradecanoate (n-C14:0) | cytosol | - | pldB [b3825] | -
Lysophospholipase L2 (2-acylglycerophosphoglycerol, n-C16:0) | 2-Acyl-sn-glycero-3-phosphoglycerol (n-C16:0) + H2O → Glycerophosphoglycerol + H+ + Hexadecanoate (n-C16:0) | cytosol | - | pldB [b3825] | -
Lysophospholipase L2 (2-acylglycerophosphoglycerol, n-C12:0) | 2-Acyl-sn-glycero-3-phosphoglycerol (n-C12:0) + H2O → Dodecanoate (n-C12:0) + Glycerophosphoglycerol + H+ | cytosol | - | pldB [b3825] | -
2-acyl-glycerophospho-ethanolamine acyltransferase (n-C12:0) | 2-Acyl-sn-glycero-3-phosphoethanolamine (n-C12:0) + ATP + Dodecanoate (n-C12:0) → Phosphatidylethanolamine (didodecanoyl, n-C12:0) + AMP + Diphosphate | cytosol | - | aas [b2836] | -
2-acyl-glycerophospho-glycerol acyltransferase (n-C12:0) | 2-Acyl-sn-glycero-3-phosphoglycerol (n-C12:0) + ATP + Dodecanoate (n-C12:0) → AMP + Phosphatidylglycerol (didodecanoyl, n-C12:0) + Diphosphate | cytosol | - | aas [b2836] | -
Diacylglycerol kinase (n-C14:0) | 1,2-Diacyl-sn-glycerol (ditetradecanoyl, n-C14:0) + ATP → ADP + H+ + 1,2-ditetradecanoyl-sn-glycerol 3-phosphate | cytosol | - | dgkA [b4042] | -
Diacylglycerol kinase (n-C16:0) | 1,2-Diacyl-sn-glycerol (dihexadecanoyl, n-C16:0) + ATP → ADP + H+ + 1,2-dihexadecanoyl-sn-glycerol 3-phosphate | cytosol | 2.7.1.107 | dgkA [b4042] | -
Phospholipase A1 (phosphatidylethanolamine, n-C14:1) (periplasm) | H2O + Phosphatidylethanolamine (ditetradec-7-enoyl, n-C14:1) → 2-Acyl-sn-glycero-3-phosphoethanolamine (n-C14:1) + H+ + Tetradecenoate (n-C14:1) | periplasm | - | pldA [b3821] | -
Phospholipase A2 (phosphatidate, n-C12:0) (periplasm) | H2O + 1,2-didodecanoyl-sn-glycerol 3-phosphate → 1-dodecanoyl-sn-glycerol 3-phosphate + Dodecanoate (n-C12:0) + H+ | periplasm | 3.1.1.4 | pldA [b3821] | -
Lysophospholipase L1 (2-acylglycerophosphotidate, n-C12:0) (periplasm) | 1-dodecanoyl-sn-glycerol 3-phosphate + H2O → Dodecanoate (n-C12:0) + Glycerol 3-phosphate + H+ | periplasm | 3.1.1.5 | tesA [b0494] | -
Phospholipase A2 (phosphatidate, n-C16:0) (periplasm) | 1,2-dihexadecanoyl-sn-glycerol 3-phosphate + H2O → 1-hexadecanoyl-sn-glycerol 3-phosphate + H+ + Hexadecanoate (n-C16:0) | periplasm | 3.1.1.4 | pldA [b3821] | -
Lysophospholipase L1 (2-acylglycerophosphotidate, n-C16:0) (periplasm) | 1-hexadecanoyl-sn-glycerol 3-phosphate + H2O → Glycerol 3-phosphate + H+ + Hexadecanoate (n-C16:0) | periplasm | 3.1.1.5 | tesA [b0494] | -
Lysophospholipase L2 (2-acylglycerophosphoethanolamine, n-C12:0) | 2-Acyl-sn-glycero-3-phosphoethanolamine (n-C12:0) + H2O → Dodecanoate (n-C12:0) + Sn-Glycero-3-phosphoethanolamine + H+ | cytosol | - | pldB [b3825] | -
Phospholipase A2 (phosphatidylethanolamine, n-C12:0) (periplasm) | H2O + Phosphatidylethanolamine (didodecanoyl, n-C12:0) → 1-Acyl-sn-glycero-3-phosphoethanolamine (n-C12:0) + Dodecanoate (n-C12:0) + H+ | periplasm | - | pldA [b3821] | -
Lysophospholipase L1 (2-acylglycerophosphoethanolamine, n-C12:0) (periplasm) | 1-Acyl-sn-glycero-3-phosphoethanolamine (n-C12:0) + H2O → Dodecanoate (n-C12:0) + Sn-Glycero-3-phosphoethanolamine + H+ | periplasm | - | tesA [b0494] | -
Phospholipase A2 (phosphatidylglycerol, n-C16:1) (periplasm) | H2O + Phosphatidylglycerol (dihexadec-9-enoyl, n-C16:1) → 1-Acyl-sn-glycero-3-phosphoglycerol (n-C16:1) + H+ + Hexadecenoate (n-C16:1) | periplasm | - | pldA [b3821] | -
Phospholipase A1 (phosphatidate, n-C12:0) (periplasm) | H2O + 1,2-didodecanoyl-sn-glycerol 3-phosphate → 2-dodecanoyl-sn-glycerol 3-phosphate + Dodecanoate (n-C12:0) | periplasm | 3.1.1.32 | pldA [b3821] | -
Phospholipase A1 (phosphatidate, n-C14:0) (periplasm) | H2O + 1,2-ditetradecanoyl-sn-glycerol 3-phosphate → 2-tetradecanoyl-sn-glycerol 3-phosphate + Tetradecanoate (n-C14:0) | periplasm | 3.1.1.32 | pldA [b3821] | -
Phospholipase A1 (phosphatidate, n-C14:1) (periplasm) | H2O + 1,2-ditetradec-7-enoyl-sn-glycerol 3-phosphate → 2-tetradec-7-enoyl-sn-glycerol 3-phosphate + Tetradecenoate (n-C14:1) | periplasm | 3.1.1.32 | pldA [b3821] | -
Phospholipase A1 (phosphatidate, n-C18:0) (periplasm) | H2O + 1,2-dioctadecanoyl-sn-glycerol 3-phosphate → 2-octadecanoyl-sn-glycerol 3-phosphate + Octadecanoate (n-C18:0) | periplasm | 3.1.1.32 | pldA [b3821] | -
Lysophospholipase L2 (2-acylglycerophosphotidate, n-C12:0) | 2-dodecanoyl-sn-glycerol 3-phosphate + H2O → Dodecanoate (n-C12:0) + Glycerol 3-phosphate + 2 H+ | cytosol | 3.1.1.5 | pldB [b3825] | -
Phospholipase A2 (phosphatidylethanolamine, n-C16:1) (periplasm) | H2O + Phosphatidylethanolamine (dihexadec-9enoyl, n-C16:1) → 1-Acyl-sn-glycero-3-phosphoethanolamine (n-C16:1) + H+ + Hexadecenoate (n-C16:1) | periplasm | - | pldA [b3821] | -
Lysophospholipase L1 (2-acylglycerophosphoethanolamine, n-C16:1) (periplasm) | 1-Acyl-sn-glycero-3-phosphoethanolamine (n-C16:1) + H2O → Sn-Glycero-3-phosphoethanolamine + H+ + Hexadecenoate (n-C16:1) | periplasm | - | tesA [b0494] | -
Phospholipase A2 (phosphatidylethanolamine, n-C18:0) (periplasm) | H2O + Phosphatidylethanolamine (dioctadecanoyl, n-C18:0) → 1-Acyl-sn-glycero-3-phosphoethanolamine (n-C18:0) + H+ + Octadecanoate (n-C18:0) | periplasm | - | pldA [b3821] | -
Lysophospholipase L1 (2-acylglycerophosphoethanolamine, n-C18:0) (periplasm) | 1-Acyl-sn-glycero-3-phosphoethanolamine (n-C18:0) + H2O → Sn-Glycero-3-phosphoethanolamine + H+ + Octadecanoate (n-C18:0) | periplasm | - | tesA [b0494] | -
Phospholipase A2 (phosphatidylglycerol, n-C18:0) (periplasm) | H2O + Phosphatidylglycerol (dioctadecanoyl, n-C18:0) → 1-Acyl-sn-glycero-3-phosphoglycerol (n-C18:0) + H+ + Octadecanoate (n-C18:0) | periplasm | - | pldA [b3821] | -
Lysophospholipase L1 (2-acylglycerophosphoglycerol, n-C18:0) (periplasm) | 1-Acyl-sn-glycero-3-phosphoglycerol (n-C18:0) + H2O → Glycerophosphoglycerol + H+ + Octadecanoate (n-C18:0) | periplasm | - | tesA [b0494] | -
Lysophospholipase L2 (2-acylglycerophosphotidate, n-C14:0) | 2-tetradecanoyl-sn-glycerol 3-phosphate + H2O → Glycerol 3-phosphate + 2 H+ + Tetradecanoate (n-C14:0) | cytosol | 3.1.1.5 | pldB [b3825] | -
Lysophospholipase L2 (2-acylglycerophosphotidate, n-C18:0) | 2-octadecanoyl-sn-glycerol 3-phosphate + H2O → Glycerol 3-phosphate + 2 H+ + Octadecanoate (n-C18:0) | cytosol | 3.1.1.5 | pldB [b3825] | -
Lysophospholipase L2 (2-acylglycerophosphotidate, n-C18:1) | 2-octadec-11-enoyl-sn-glycerol 3-phosphate + H2O → Glycerol 3-phosphate + 2 H+ + Octadecenoate (n-C18:1) | cytosol | - | pldB [b3825] | -
Acyl-(acyl carrier protein):phosphate acyltransferase (C14:0) | H+ + Myristoyl-ACP (n-C14:0ACP) + Phosphate → Tetradecanoyl-phosphate (n-C14:0) + Acyl carrier protein | cytosol | - | acpP [b1094] and plsX [b1090] | -
Acylphosphatase (C14:0) | H2O + Tetradecanoyl-phosphate (n-C14:0) → 2 H+ + Phosphate + Tetradecanoate (n-C14:0) | cytosol | - | yccX [b0968] | -
Acyl-(acyl carrier protein):phosphate acyltransferase (C14:1) | H+ + Phosphate + Cis-tetradec-7-enoyl-[acyl-carrier protein] (n-C14:1) → Acyl carrier protein + Tetradecanoyl-phosphate (n-C14:1) | cytosol | - | acpP [b1094] and plsX [b1090] | -
Acylphosphatase (C14:1) | H2O + Tetradecanoyl-phosphate (n-C14:1) → 2 H+ + Phosphate + Tetradecenoate (n-C14:1) | cytosol | - | yccX [b0968] | -
Acyl-(acyl carrier protein):phosphate acyltransferase (C16:1) | H+ + Cis-hexadec-9-enoyl-[acyl-carrier protein] (n-C16:1) + Phosphate → Hexadecanoyl-phosphate (n-C16:1) + Acyl carrier protein | cytosol | - | acpP [b1094] and plsX [b1090] | -
Acyl-(acyl carrier protein):phosphate acyltransferase (C18:0) | H+ + Octadecanoyl-ACP (n-C18:0ACP) + Phosphate → Octadecanoyl-phosphate (n-C18:0) + Acyl carrier protein | cytosol | - | acpP [b1094] and plsX [b1090] | -
Acyl-(acyl carrier protein):phosphate acyltransferase (C12:0) | Dodecanoyl-ACP (n-C12:0ACP) + H+ + Phosphate → Dodecanoly-phosphate (n-C12:0) + Acyl carrier protein | cytosol | - | acpP [b1094] and plsX [b1090] | -
Acylphosphatase (C12:0) | Dodecanoly-phosphate (n-C12:0) + H2O → Dodecanoate (n-C12:0) + 2 H+ + Phosphate | cytosol | - | yccX [b0968] | -
Acyl-(acyl carrier protein):phosphate acyltransferase (C16:0) | H+ + Palmitoyl-ACP (n-C16:0ACP) + Phosphate → Acyl carrier protein + Hexadecanoyl-phosphate (n-C16:0) | cytosol | - | acpP [b1094] and plsX [b1090] | -
Acylphosphatase (C16:0) | Hexadecanoyl-phosphate (n-C16:0) + H2O → 2 H+ + Hexadecanoate (n-C16:0) + Phosphate | cytosol | - | yccX [b0968] | -
Acyl-(acyl carrier protein):phosphate acyltransferase (C18:1) | H+ + Cis-octadec-11-enoyl-[acyl-carrier protein] (n-C18:1) + Phosphate → Acyl carrier protein + Octadecanoyl-phosphate (n-C18:1) | cytosol | - | acpP [b1094] and plsX [b1090] | -
Acylphosphatase (C18:1) | H2O + Octadecanoyl-phosphate (n-C18:1) → 2 H+ + Octadecenoate (n-C18:1) + Phosphate | cytosol | - | yccX [b0968] | -

Subsystem: Glycerophospholipid metabolism